KBase model GCF_000276685.1: Histidine metabolism
Organism: Taylorella equigenitalis ATCC 35865
5 reactions and 5 genes.
The model file names no subsystems; reactions are grouped by the subsystem or pathway that their identifiers have in BiGG, VMH, KEGG or MetaCyc, so a group may be only a fragment of its pathway.

reaction | equation | compartment | EC | gene rule | PMID
L-histidine ammonia-lyase (urocanate-forming) | L-Histidine <=> NH3 + Urocanate | cytosol | 4.3.1.3 | KUI_RS05395 | -
4,5-Dihydro-4-oxo-5-imidazolepropanoate hydro-lyase | H+ + 4-Imidazolone-5-propanoate <=> H2O + Urocanate | cytosol | 4.2.1.49 | KUI_RS05400 | -
N-(5'-Phospho-D-ribosylformimino)-5-amino-1- (5''-phospho-D-ribosyl)-4-imidazolecarboxamide ketol-isomerase | H+ + phosphoribosylformiminoaicar-phosphate <=> phosphoribulosylformimino-AICAR-phosphate | cytosol | 5.3.1.16 | KUI_RS07340 | -
4-imidazolone-5-propanoate amidohydrolase | H2O + H+ + 4-Imidazolone-5-propanoate <=> N-Formimino-L-glutamate | cytosol | 3.5.2.7 | KUI_RS05390 | -
N-Formimino-L-glutamate formiminohydrolase | L-Glutamate + Formamide => H2O + N-Formimino-L-glutamate | cytosol | 3.5.3.8 | KUI_RS07520 | -

Genes: KUI_RS05395, KUI_RS07340, KUI_RS05390, KUI_RS07520, KUI_RS05400